One subsystem of Path2Models BMID000000140852, a genome-scale metabolic model of Methanocaldococcus vulcanius (strain ATCC 700851 / DSM 12094 / M7): 2 reactions and 3 genes.
The model assigns no subsystems; reactions are grouped by the KEGG pathway of their KEGG reaction, so a group may be only a fragment of its pathway. Arrows are two-way because the pipeline did not curate directions.

reaction | equation | compartment | EC | gene rule | PMID
Pyridoxal 5-phosphate synthase | H(+) + pyridoxal 5'-phosphate + 3 H2O + L-glutamate + phosphate ⇌ D-ribulose 5-phosphate(2-) + L-glutamine zwitterion + D-glyceraldehyde 3-phosphate | intracellular | 4.3.3.6 | pdxT [Metvu_1017] or pdxS [Metvu_1170] | -
O-Phospho-4-hydroxy-L-threonine phospho-lyase (adding water) | H2O + 4-(phosphonooxy)-L-threonine ⇌ 4-hydroxy-L-threonine + phosphate | intracellular | 4.2.3.1 | thrC [Metvu_0912] | -

Subsystem: Vitamin B6 metabolism